blankName (saracardoso/Metabolic_Models): Fatty acid activation (cytosolic)
Organism: Homo sapiens
67 reactions and 17 genes.

reaction | equation | compartment | EC | gene rule | PMID
MAR00156 | AMP + butyryl-CoA + PPi ⇌ ATP + butyrate + CoA | cytosol | 6.2.1.2 | ACSM3 or ACSM2B or ACSM1 or ACSM5 or ACSM2A or ACSM4 | -
MAR00165 | AMP + pentanoyl-CoA + PPi ⇌ ATP + CoA + valeric acid | cytosol | 6.2.1.2 | ACSM3 or ACSM2B or ACSM1 or ACSM5 or ACSM2A or ACSM4 | -
MAR00168 | AMP + hexanoyl-CoA + PPi ⇌ ATP + CoA + hexanoic acid | cytosol | 6.2.1.2 | ACSM3 or ACSM2B or ACSM1 or ACSM5 or ACSM2A or ACSM4 | -
MAR00171 | AMP + heptanoyl-CoA + PPi → ATP + CoA + heptylic acid | cytosol | 6.2.1.2 | ACSM3 or ACSM2B or ACSM1 or ACSM5 or ACSM2A or ACSM4 | - Closed in the default model.
MAR00174 | AMP + octanoyl-CoA + PPi ⇌ ATP + CoA + octanoic acid | cytosol | 6.2.1.2 | ACSM3 or ACSM2B or ACSM1 or ACSM5 or ACSM2A or ACSM4 | -
MAR00177 | AMP + nonanoyl-CoA + PPi → ATP + CoA + nonanoic acid | cytosol | 6.2.1.2 | ACSM3 or ACSM2B or ACSM1 or ACSM5 or ACSM2A or ACSM4 | - Closed in the default model.
MAR00180 | AMP + decanoyl-CoA + PPi ⇌ ATP + CoA + decanoic acid | cytosol | 6.2.1.2 | ACSM3 or ACSM2B or ACSM1 or ACSM5 or ACSM2A or ACSM4 | -
MAR00184 | AMP + PPi + undecanoyl-CoA → ATP + CoA + undecylic acid | cytosol | 6.2.1.2 | ACSM3 or ACSM2B or ACSM1 or ACSM5 or ACSM2A or ACSM4 | - Closed in the default model.
MAR00188 | AMP + lauroyl-CoA + PPi → ATP + CoA + lauric acid | cytosol | 6.2.1.3 | ACSL4 or ACSBG1 or ACSL3 or ACSBG2 or SLC27A2 or ACSL1 or ACSL6 or ACSL5 or MEIKIN | - Closed in the default model.
MAR00192 | AMP + PPi + tridecanoyl-CoA ⇌ ATP + CoA + tridecylic acid | cytosol | 6.2.1.3 | ACSL4 or ACSBG1 or ACSL3 or ACSBG2 or SLC27A2 or ACSL1 or ACSL6 or ACSL5 or MEIKIN | -
MAR00196 | AMP + myristoyl-CoA + PPi ⇌ ATP + CoA + myristic acid | cytosol | 6.2.1.3 | ACSL4 or ACSBG1 or ACSL3 or ACSBG2 or SLC27A2 or ACSL1 or ACSL6 or ACSL5 or MEIKIN | -
MAR00200 | (9E)-tetradecenoic acid + ATP + CoA → (9E)-tetradecenoyl-CoA + AMP + PPi | cytosol | 6.2.1.3 | ACSL4 or ACSBG1 or ACSL3 or ACSBG2 or SLC27A2 or ACSL1 or ACSL6 or ACSL5 or MEIKIN | - Closed in the default model.
MAR00204 | (7Z)-tetradecenoic acid + ATP + CoA ⇌ (7Z)-tetradecenoyl-CoA + AMP + PPi | cytosol | 6.2.1.3 | ACSL4 or ACSBG1 or ACSL3 or ACSBG2 or SLC27A2 or ACSL1 or ACSL6 or ACSL5 or MEIKIN | -
MAR00209 | 5-tetradecenoyl-CoA + AMP + PPi → ATP + CoA + physeteric acid | cytosol | 6.2.1.3 | ACSL4 or ACSBG1 or ACSL3 or ACSBG2 or SLC27A2 or ACSL1 or ACSL6 or ACSL5 or MEIKIN | - Closed in the default model.
MAR00213 | AMP + pentadecanoyl-CoA + PPi ⇌ ATP + CoA + pentadecylic acid | cytosol | 6.2.1.3 | ACSL4 or ACSBG1 or ACSL3 or ACSBG2 or SLC27A2 or ACSL1 or ACSL6 or ACSL5 or MEIKIN | -
MAR00217 | AMP + palmitoyl-CoA + PPi → ATP + CoA + palmitate | cytosol | 6.2.1.3 | ACSL4 or ACSBG1 or ACSL3 or ACSBG2 or SLC27A2 or ACSL1 or ACSL6 or ACSL5 or MEIKIN | 8584017, 10548543, 17379924, 17681178, 10548543 Closed in the default model.
MAR00226 | AMP + palmitoleoyl-CoA + PPi → ATP + CoA + palmitolate | cytosol | 6.2.1.3 | ACSL4 or ACSBG1 or ACSL3 or ACSBG2 or SLC27A2 or ACSL1 or ACSL6 or ACSL5 or MEIKIN | 8584017, 9784915, 10479480 Closed in the default model.
MAR00233 | 7-hexadecenoyl-CoA + AMP + PPi → 7-palmitoleic acid + ATP + CoA | cytosol | 6.2.1.3 | ACSL4 or ACSBG1 or ACSL3 or ACSBG2 or SLC27A2 or ACSL1 or ACSL6 or ACSL5 or MEIKIN | - Closed in the default model.
MAR00237 | AMP + heptadecanoyl-CoA + PPi ⇌ ATP + CoA + margaric acid | cytosol | 6.2.1.3 | ACSL4 or ACSBG1 or ACSL3 or ACSBG2 or SLC27A2 or ACSL1 or ACSL6 or ACSL5 or MEIKIN | -
MAR00241 | (10Z)-heptadecenoic acid + ATP + CoA ⇌ (10Z)-heptadecenoyl-CoA + AMP + PPi | cytosol | 6.2.1.3 | ACSL4 or ACSBG1 or ACSL3 or ACSBG2 or SLC27A2 or ACSL1 or ACSL6 or ACSL5 or MEIKIN | -
MAR00245 | 9-heptadecenoyl-CoA + AMP + PPi ⇌ 9-heptadecylenic acid + ATP + CoA | cytosol | 6.2.1.3 | ACSL4 or ACSBG1 or ACSL3 or ACSBG2 or SLC27A2 or ACSL1 or ACSL6 or ACSL5 or MEIKIN | -
MAR00249 | AMP + PPi + stearoyl-CoA ⇌ ATP + CoA + stearate | cytosol | 6.2.1.3 | ACSL4 or ACSBG1 or ACOT2 or ACSL3 or ACSBG2 or SLC27A2 or ACSL1 or ACSL6 or ACOT4 or ACSL5 or MEIKIN | 8584017
MAR00255 | (13Z)-octadecenoic acid + ATP + CoA → (13Z)-octadecenoyl-CoA + AMP + PPi | cytosol | 6.2.1.3 | ACSL4 or ACSBG1 or ACSL3 or ACSBG2 or SLC27A2 or ACSL1 or ACSL6 or ACSL5 or MEIKIN | - Closed in the default model.
MAR00271 | (13Z)-octadecenoyl-CoA + AMP + PPi → (7Z)-octadecenoic acid + ATP + CoA | cytosol | 6.2.1.3 | ACSL4 or ACSBG1 or ACSL3 or ACSBG2 or SLC27A2 or ACSL1 or ACSL6 or ACSL5 or MEIKIN | - Closed in the default model.
MAR00259 | AMP + cis-vaccenoyl-CoA + PPi → ATP + cis-vaccenic acid + CoA | cytosol | 6.2.1.3 | ACSL4 or ACSBG1 or ACSL3 or ACSBG2 or SLC27A2 or ACSL1 or ACSL6 or ACSL5 or MEIKIN | - Closed in the default model.
MAR00263 | ATP + CoA + oleate → AMP + oleoyl-CoA + PPi | cytosol | 6.2.1.3 | ACSL4 or ACSBG1 or ACSL3 or ACSBG2 or SLC27A2 or ACSL1 or ACSL6 or ACSL5 or MEIKIN | 8584017 Closed in the default model.
MAR00267 | (9E)-octadecenoyl-CoA + AMP + PPi → ATP + CoA + elaidate | cytosol | 6.2.1.3 | ACSL4 or ACSBG1 or ACSL3 or ACSBG2 or SLC27A2 or ACSL1 or ACSL6 or ACSL5 or MEIKIN | - Closed in the default model.
MAR00275 | (6Z,9Z)-octadecadienoic acid + ATP + CoA → (6Z,9Z)-octadecadienoyl-CoA + AMP + PPi | cytosol | 6.2.1.3 | ACSL4 or ACSBG1 or ACSL3 or ACSBG2 or SLC27A2 or ACSL1 or ACSL6 or ACSL5 or MEIKIN | - Closed in the default model.
MAR00279 | AMP + nonadecanoyl-CoA + PPi ⇌ ATP + CoA + nonadecylic acid | cytosol | 6.2.1.3 | ACSL4 or ACSBG1 or ACSL3 or ACSBG2 or SLC27A2 or ACSL1 or ACSL6 or ACSL5 or MEIKIN | -
MAR00283 | AMP + eicosanoyl-CoA + PPi → ATP + CoA + eicosanoate | cytosol | 6.2.1.3 | ACSL4 or ACSBG1 or ACSL3 or ACSBG2 or SLC27A2 or ACSL1 or ACSL6 or ACSL5 or MEIKIN | - Closed in the default model.
MAR00289 | (13Z)-eicosenoic acid + ATP + CoA ⇌ (13Z)-eicosenoyl-CoA + AMP + PPi | cytosol | 6.2.1.3 | ACSL4 or ACSBG1 or ACSL3 or ACSBG2 or SLC27A2 or ACSL1 or ACSL6 or ACSL5 or MEIKIN | -
MAR00293 | (11Z)-eicosenoyl-CoA + AMP + PPi ⇌ ATP + cis-gondoic acid + CoA | cytosol | 6.2.1.3 | ACSL4 or ACSBG1 or ACSL3 or ACSBG2 or SLC27A2 or ACSL1 or ACSL6 or ACSL5 or MEIKIN | -
MAR00297 | 9-eicosenoic acid + ATP + CoA ⇌ 9-eicosenoyl-CoA + AMP + PPi | cytosol | 6.2.1.3 | ACSL4 or ACSBG1 or ACSL3 or ACSBG2 or SLC27A2 or ACSL1 or ACSL6 or ACSL5 or MEIKIN | -
MAR00301 | (8Z,11Z)-eicosadienoyl-CoA + AMP + PPi ⇌ 8,11-eicosadienoic acid + ATP + CoA | cytosol | 6.2.1.3 | ACSL4 or ACSBG1 or ACSL3 or ACSBG2 or SLC27A2 or ACSL1 or ACSL6 or ACSL5 or MEIKIN | -
MAR00305 | (5Z,8Z,11Z)-eicosatrienoyl-CoA + AMP + PPi ⇌ ATP + CoA + mead acid | cytosol | 6.2.1.3 | ACSL4 or ACSBG1 or ACSL3 or ACSBG2 or SLC27A2 or ACSL1 or ACSL6 or ACSL5 or MEIKIN | -
MAR00309 | AMP + heneicosanoyl-CoA + PPi ⇌ ATP + CoA + henicosanoic acid | cytosol | 6.2.1.3 | ACSL4 or ACSBG1 or ACSL3 or ACSBG2 or SLC27A2 or ACSL1 or ACSL6 or ACSL5 or MEIKIN | -
MAR00313 | AMP + docosanoyl-CoA + PPi ⇌ ATP + behenic acid + CoA | cytosol | 6.2.1.3 | ACSL4 or ACSBG1 or ACSL3 or ACSBG2 or SLC27A2 or ACSL1 or ACSL6 or ACSL5 or MEIKIN | -
MAR00319 | (13Z)-docosenoyl-CoA + AMP + PPi ⇌ ATP + cis-erucic acid + CoA | cytosol | 6.2.1.3 | ACSL4 or ACSBG1 or ACSL3 or ACSBG2 or SLC27A2 or ACSL1 or ACSL6 or ACSL5 or MEIKIN | -
MAR00323 | (11Z)-docosenoyl-CoA + AMP + PPi ⇌ ATP + cis-cetoleic acid + CoA | cytosol | 6.2.1.3 | ACSL4 or ACSBG1 or ACSL3 or ACSBG2 or SLC27A2 or ACSL1 or ACSL6 or ACSL5 or MEIKIN | -
MAR00327 | AMP + PPi + tricosanoyl-CoA ⇌ ATP + CoA + tricosanoic acid | cytosol | 6.2.1.3 | ACSL4 or ACSBG1 or ACSL3 or ACSBG2 or SLC27A2 or ACSL1 or ACSL6 or ACSL5 or MEIKIN | -
MAR00331 | AMP + PPi + tetracosanoyl-CoA → ATP + CoA + lignocerate | cytosol | 6.2.1.3 | ACSL4 or ACSBG1 or ACSL3 or ACSBG2 or SLC27A2 or ACSL1 or ACSL6 or ACSL5 or MEIKIN | - Closed in the default model.
MAR00337 | (15Z)-tetracosenoyl-CoA + AMP + PPi ⇌ ATP + CoA + nervonic acid | cytosol | 6.2.1.3 | ACSL4 or ACSBG1 or ACSL3 or ACSBG2 or SLC27A2 or ACSL1 or ACSL6 or ACSL5 or MEIKIN | -
MAR00341 | AMP + hexacosanoyl-CoA + PPi ⇌ ATP + cerotic acid + CoA | cytosol | 6.2.1.3 | ACSL4 or ACSBG1 or ACSL3 or ACSBG2 or SLC27A2 or ACSL1 or ACSL6 or ACSL5 or MEIKIN | -
MAR00345 | AMP + hexacosenoyl-CoA + PPi ⇌ ATP + CoA + ximenic acid | cytosol | 6.2.1.3 | ACSL4 or ACSBG1 or ACSL3 or ACSBG2 or SLC27A2 or ACSL1 or ACSL6 or ACSL5 or MEIKIN | -
MAR00349 | AMP + linolenoyl-CoA + PPi ⇌ ATP + CoA + linolenate | cytosol | 6.2.1.3 | ACSL4 or ACSBG1 or ACSL3 or ACSBG2 or SLC27A2 or ACSL1 or ACSL6 or ACSL5 or MEIKIN | -
MAR00353 | (6Z,9Z,12Z,15Z)-octadecatetraenoyl-CoA + AMP + PPi ⇌ ATP + CoA + stearidonic acid | cytosol | 6.2.1.3 | ACSL4 or ACSBG1 or ACSL3 or ACSBG2 or SLC27A2 or ACSL1 or ACSL6 or ACSL5 or MEIKIN | -
MAR00357 | (8Z,11Z,14Z,17Z)-eicosatetraenoyl-CoA + AMP + PPi ⇌ ATP + CoA + omega-3-arachidonic acid | cytosol | 6.2.1.3 | ACSL4 or ACSBG1 or ACSL3 or ACSBG2 or SLC27A2 or ACSL1 or ACSL6 or ACSL5 or MEIKIN | -
MAR00361 | (5Z,8Z,11Z,14Z,17Z)-eicosapentaenoyl-CoA + AMP + PPi ⇌ ATP + CoA + EPA | cytosol | 6.2.1.3 | ACSL4 or ACSBG1 or ACSL3 or ACSBG2 or SLC27A2 or ACSL1 or ACSL6 or ACSL5 or MEIKIN | 10479480, 9784915, 10479480, 9784915
MAR00365 | (7Z,10Z,13Z,16Z,19Z)-docosapentaenoyl-CoA + AMP + PPi ⇌ ATP + CoA + DPA | cytosol | 6.2.1.3 | ACSL4 or ACSBG1 or ACSL3 or ACSBG2 or SLC27A2 or ACSL1 or ACSL6 or ACSL5 or MEIKIN | -
MAR00369 | (9Z,12Z,15Z,18Z,21Z)-TPA + ATP + CoA ⇌ (9Z,12Z,15Z,18Z,21Z)-tetracosapentaenoyl-CoA + AMP + PPi | cytosol | 6.2.1.3 | ACSL4 or ACSBG1 or ACSL3 or ACSBG2 or SLC27A2 or ACSL1 or ACSL6 or ACSL5 or MEIKIN | -
MAR00373 | (6Z,9Z,12Z,15Z,18Z,21Z)-THA + ATP + CoA ⇌ (6Z,9Z,12Z,15Z,18Z,21Z)-tetracosahexaenoyl-CoA + AMP + PPi | cytosol | 6.2.1.3 | ACSL4 or ACSBG1 or ACSL3 or ACSBG2 or SLC27A2 or ACSL1 or ACSL6 or ACSL5 or MEIKIN | 9784915, 9784915
MAR00377 | (4Z,7Z,10Z,13Z,16Z,19Z)-docosahexaenoyl-CoA + AMP + PPi ⇌ ATP + CoA + DHA | cytosol | 6.2.1.3 | ACSL4 or ACSBG1 or ACSL3 or ACSBG2 or SLC27A2 or ACSL1 or ACSL6 or ACSL5 or MEIKIN | -
MAR00381 | (11Z,14Z,17Z)-eicosatrienoic acid + ATP + CoA ⇌ (11Z,14Z,17Z)-eicosatrienoyl-CoA + AMP + PPi | cytosol | 6.2.1.3 | ACSL4 or ACSBG1 or ACSL3 or ACSBG2 or SLC27A2 or ACSL1 or ACSL6 or ACSL5 or MEIKIN | -
MAR00385 | 13,16,19-docosatrienoic acid + ATP + CoA ⇌ 13,16,19-docosatrienoyl-CoA + AMP + PPi | cytosol | 6.2.1.3 | ACSL4 or ACSBG1 or ACSL3 or ACSBG2 or SLC27A2 or ACSL1 or ACSL6 or ACSL5 or MEIKIN | -
MAR00389 | 10,13,16,19-docosatetraenoic acid + ATP + CoA ⇌ 10,13,16,19-docosatetraenoyl-CoA + AMP + PPi | cytosol | 6.2.1.3 | ACSL4 or ACSBG1 or ACSL3 or ACSBG2 or SLC27A2 or ACSL1 or ACSL6 or ACSL5 or MEIKIN | -
MAR00393 | 12,15,18,21-tetracosatetraenoic acid + ATP + CoA ⇌ 12,15,18,21-tetracosatetraenoyl-CoA + AMP + PPi | cytosol | 6.2.1.3 | ACSL4 or ACSBG1 or ACSL3 or ACSBG2 or SLC27A2 or ACSL1 or ACSL6 or ACSL5 or MEIKIN | -
MAR00397 | AMP + linoleoyl-CoA + PPi → ATP + CoA + linoleate | cytosol | 6.2.1.3 | ACSL4 or ACSBG1 or ACSL3 or ACSBG2 or SLC27A2 or ACSL1 or ACSL6 or ACSL5 or MEIKIN | 8584017 Closed in the default model.
MAR00401 | AMP + gamma-linolenoyl-CoA + PPi → ATP + CoA + gamma-linolenate | cytosol | 6.2.1.3 | ACSL4 or ACSBG1 or ACSL3 or ACSBG2 or SLC27A2 or ACSL1 or ACSL6 or ACSL5 or MEIKIN | 8584017 Closed in the default model.
MAR00405 | AMP + dihomo-gamma-linolenoyl-CoA + PPi ⇌ ATP + CoA + dihomo-gamma-linolenate | cytosol | 6.2.1.3 | ACSL4 or ACSBG1 or ACSL3 or ACSBG2 or SLC27A2 or ACSL1 or ACSL6 or ACSL5 or MEIKIN | -
MAR00409 | AMP + arachidonyl-CoA + PPi → arachidonate + ATP + CoA | cytosol | 6.2.1.3 | ACSL4 or ACSBG1 or ACSL3 or ACSBG2 or SLC27A2 or ACSL1 or ACSL6 or ACSL5 or MEIKIN | 8584017, 12525535, 11889465 Closed in the default model.
MAR00413 | (7Z,10Z,13Z,16Z)-docosatetraenoyl-CoA + AMP + PPi ⇌ adrenic acid + ATP + CoA | cytosol | 6.2.1.3 | ACSL4 or ACSBG1 or ACSL3 or ACSBG2 or SLC27A2 or ACSL1 or ACSL6 or ACSL5 or MEIKIN | -
MAR00417 | (9Z,12Z,15Z,18Z)-TTA + ATP + CoA ⇌ (9Z,12Z,15Z,18Z)-tetracosatetraenoyl-CoA + AMP + PPi | cytosol | 6.2.1.3 | ACSL4 or ACSBG1 or ACSL3 or ACSBG2 or SLC27A2 or ACSL1 or ACSL6 or ACSL5 or MEIKIN | -
MAR00421 | (6Z,9Z,12Z,15Z,18Z)-TPA + ATP + CoA ⇌ (6Z,9Z,12Z,15Z,18Z)-tetracosapentaenoyl-CoA + AMP + PPi | cytosol | 6.2.1.3 | ACSL4 or ACSBG1 or ACSL3 or ACSBG2 or SLC27A2 or ACSL1 or ACSL6 or ACSL5 or MEIKIN | 10479480, 9784915, 10479480, 9784915
MAR00425 | (4Z,7Z,10Z,13Z,16Z)-DPA + ATP + CoA ⇌ (4Z,7Z,10Z,13Z,16Z)-docosapentaenoyl-CoA + AMP + PPi | cytosol | 6.2.1.3 | ACSL4 or ACSBG1 or ACSL3 or ACSBG2 or SLC27A2 or ACSL1 or ACSL6 or ACSL5 or MEIKIN | -
MAR00429 | (11Z,14Z)-eicosadienoic acid + ATP + CoA ⇌ (11Z,14Z)-eicosadienoyl-CoA + AMP + PPi | cytosol | 6.2.1.3 | ACSL4 or ACSBG1 or ACSL3 or ACSBG2 or SLC27A2 or ACSL1 or ACSL6 or ACSL5 or MEIKIN | -
MAR00433 | (13Z,16Z)-docosadienoic acid + ATP + CoA ⇌ (13Z,16Z)-docosadienoyl-CoA + AMP + PPi | cytosol | 6.2.1.3 | ACSL4 or ACSBG1 or ACSL3 or ACSBG2 or SLC27A2 or ACSL1 or ACSL6 or ACSL5 or MEIKIN | -
MAR00437 | 10,13,16-docosatrienoyl-CoA + AMP + PPi ⇌ 10,13,16-docosatriynoic acid + ATP + CoA | cytosol | 6.2.1.3 | ACSL4 or ACSBG1 or ACSL3 or ACSBG2 or SLC27A2 or ACSL1 or ACSL6 or ACSL5 or MEIKIN | -

Genes: ACSM3, ACSM2B, ACSM1, ACSM5, ACSM2A, ACSM4, ACSL4, ACSBG1, ACSL3, ACSBG2, SLC27A2, ACSL1, ACSL6, ACSL5, MEIKIN, ACOT2, ACOT4